Pathway: Sulfur cycle - Hymenobacter sublimis
KEGG pathway hsb01320
Organism: Hymenobacter sublimis (Prokaryotes > Bacteria > Bacteroidota > Hymenobacter)
Genes are placed on KEGG's reference pathway by orthology. The organism may not use every step.
Only part of this genome's gene assignments is listed here.
Class: Pathway map

## Assimilatory sulfate reduction, sulfate => H2S (module M00176, partly present)
(1) Sulfate => Adenylyl sulfate. ATP + Sulfate <=> Diphosphate + Adenylyl sulfate (R00529, EC 2.7.7.4). Catalysed by sulfate adenylyltransferase subunit 1: MWH26_06235; sulfate adenylyltransferase subunit 2: cysD (MWH26_06240).
(2) Adenylyl sulfate => 3'-Phosphoadenylyl sulfate. Reaction R00509.
(3) 3'-Phosphoadenylyl sulfate => Sulfite. Thioredoxin + 3'-Phosphoadenylyl sulfate <=> Thioredoxin disulfide + Sulfite + Adenosine 3',5'-bisphosphate (R02021, EC 1.8.4.8). Catalysed by phosphoadenosine phosphosulfate reductase: MWH26_06245.
(4) Sulfite => Hydrogen sulfide. Hydrogen sulfide + 3 NADP+ + 3 H2O <=> Sulfite + 3 NADPH + 3 H+ (R00858, EC 1.8.1.2). Catalysed by sulfite reductase (NADPH) flavoprotein alpha-component: MWH26_06225; sulfite reductase (NADPH) hemoprotein beta-component: MWH26_06210.

## Further reactions
  Thiosulfate => Tetrathionate. 2 Thiosulfate + 2 Ferricytochrome c <=> Tetrathionate + 2 Ferrocytochrome c (R00029, EC 1.8.2.2). Catalysed by thiosulfate dehydrogenase: MWH26_20120.
  Hydrogen sulfide => L-Cysteine. O-Acetyl-L-serine + Hydrogen sulfide <=> L-Cysteine + Acetate (R00897, EC 2.5.1.47). Catalysed by cysteine synthase: cysK (MWH26_02630).

## Modules complete in this genome
  Cysteine biosynthesis, serine => cysteine (M00021)
